Bile acid metabolism in Salmonella enterica subsp enterica serovar Agona str 31 H 09
Subsystem of AGORA2 Salmonella enterica subsp enterica serovar Agona str 31 H 09, a genome-scale metabolic model of Salmonella enterica subsp enterica serovar Agona str 31 H 09, version 2.01. It holds 3 reactions and 2 genes.

- Glycodeoxycholic Acid + H2O => deoxycholic acid + Glycine + H+ in the periplasm. Glycodeoxycholate hydrolysis by bile salt hydrolase (EC 3.5.1.24), periplasmatic, no gene assigned.
- 3alpha,7alpha,12alpha,24-Tetrahydroxy-5beta-cholestanoyl-CoA + NAD+ <=> 3alpha,7alpha,12alpha-trihydroxy-24-oxo-5beta-cholestan-26-oyl-CoA(4-) + H+ + NADH in the cytosol. rxn03289, encoded by SA31_RS07635 or SA31_RS25370.
- H2O + Taurodeoxycholic acid => deoxycholic acid + Taurine in the periplasm. Taurodeoxycholate hydrolysis by bile salt hydrolase (EC 3.5.1.24), periplasmatic, no gene assigned.